One subsystem of AGORA2 Salmonella enterica subsp enterica serovar Enteritidis str CDC 2010K 1808, a genome-scale metabolic model of Salmonella enterica subsp enterica serovar Enteritidis str CDC 2010K 1808, version 2.01: 18 reactions and 24 genes.

1. aspartate kinase, irreversible
   L-aspartate + ATP -> 4-Phospho-L-aspartate + ADP  (cytosol)
   Genes: 886721.3.2249.peg or 886721.3.4014.peg or 886721.3.776.peg

2. aspartate-semialdehyde dehydrogenase, EC 1.2.1.11
   L-Aspartate 4-semialdehyde + NADP+ + phosphate <-> 4-Phospho-L-aspartate + H+ + NADPH  (cytosol)
   Genes: 886721.3.3039_2.peg
   MetaNetX MNXR832

3. Choline sulfate sulfohydrolase, EC 3.1.6.6
   Choline sulfate + H2O -> Choline + H+ + sulfate  (cytosol)
   Genes: SEEE1808_RS29640
   MetaNetX MNXR1156

4. homoserine dehydrogenase (NADH), EC 1.1.1.3
   L-homoserine + NAD+ <-> L-Aspartate 4-semialdehyde + H+ + NADH  (cytosol)
   Genes: 886721.3.4014_1.peg or 886721.3.776_1.peg
   MetaNetX MNXR3044

5. homoserine dehydrogenase (NADPH), EC 1.1.1.3
   L-homoserine + NADP+ <-> L-Aspartate 4-semialdehyde + H+ + NADPH  (cytosol)
   Genes: 886721.3.4014.peg or 886721.3.776.peg
   MetaNetX MNXR3045

6. homoserine kinase, EC 2.7.1.39
   ATP + L-homoserine -> ADP + H+ + O-phosphonato-L-homoserine(2-)  (cytosol)
   Genes: 886721.3.777_6.peg
   Rhea 13988; KEGG R01771; MetaNetX MNXR100737

7. Threonine Synthase, EC 4.2.3.1
   H2O + O-phosphonato-L-homoserine(2-) -> phosphate + L-threonine  (cytosol)
   Genes: 886721.3.778.peg
   KEGG R01466; MetaNetX MNXR104846

8. Threonine aldolase
   L-threonine -> Acetaldehyde + Glycine  (cytosol)
   Genes: 886721.3.1862.peg

9. glycine-cleavage complex, EC 1.4.4.2
   Glycine + H+ + Lipoylprotein -> S-Aminomethyldihydrolipoylprotein + CO2  (cytosol)
   Genes: SEEE1808_RS32225
   MetaNetX MNXR55549

10. glycine cleavage complex, EC 2.1.2.10
   S-Aminomethyldihydrolipoylprotein + 5,6,7,8-Tetrahydrofolate -> Dihydrolipolprotein + 5,10-Methylenetetrahydrofolate + Ammonium  (cytosol)
   Genes: SEEE1808_RS32230 and SEEE1808_RS32235
   MetaNetX MNXR82977

11. glycine-cleavage complex, EC 1.8.1.4
   Dihydrolipolprotein + NAD+ -> H+ + Lipoylprotein + NADH  (cytosol)
   Genes: (SEEE1808_RS32225 and SEEE1808_RS32230) or unknown genes and SEEE1808_RS32230)
   MetaNetX MNXR2572

12. Glycine Hydroxymethyltransferase, Reversible, EC 2.1.2.1
   L-serine + 5,6,7,8-Tetrahydrofolate <-> Glycine + H2O + 5,10-Methylenetetrahydrofolate  (cytosol)
   Genes: 886721.3.2885.peg or 886721.3.4009.peg
   Rhea 15484; KEGG R00945; MetaNetX MNXR100142

13. glycine C-acetyltransferase irreversible
   Acetyl-CoA + Glycine -> L-2-amino-3-oxobutanoic acid + CoA  (cytosol)
   Genes: 886721.3.951_4.peg

14. L-threonine dehydrogenase, EC 1.1.1.103
   NAD+ + L-threonine -> L-2-amino-3-oxobutanoic acid + H+ + NADH  (cytosol)
   Genes: 886721.3.952.peg
   MetaNetX MNXR69968

15. L-Threonine Deaminase, EC 4.3.1.19
   L-threonine -> 2-Oxobutanoate + Ammonium  (cytosol)
   Genes: 886721.3.3223_3.peg or 886721.3.3381_2.peg
   KEGG R00996; MetaNetX MNXR104714

16. Phosphoserine Transaminase, EC 2.6.1.52
   3-phosphonatooxypyruvate(3-) + L-glutamate -> 2-Oxoglutarate + O-Phospho-L-serine  (cytosol)
   Genes: 886721.3.4679_2.peg
   Rhea 14332; KEGG R04173; MetaNetX MNXR103225

17. Phosphoserine Phosphatase (L-Serine), EC 3.1.3.3
   H2O + O-Phospho-L-serine -> phosphate + L-serine  (cytosol)
   Genes: 886721.3.227_4.peg or 886721.3.752_4.peg or 886721.3.753_4.peg
   Rhea 21211; KEGG R00582; MetaNetX MNXR103260

18. d_Serine deaminase, EC 4.3.1.18
   D-serine -> Ammonium + Pyruvate  (cytosol)
   Genes: SEEE1808_RS28290
   MetaNetX MNXR84189

Subsystem: Glycine, serine, alanine, and threonine metabolism